Squalene and cholesterol synthesis in Listeria monocytogenes 4b F2365
Subsystem of AGORA 1.03 Listeria monocytogenes 4b F2365, a genome-scale metabolic model of Listeria monocytogenes 4b F2365. It holds 5 reactions and 5 genes.

1. Hydroxymethylglutaryl CoA synthase (HMGCOAS), EC 2.3.3.10
   CoA + H+ + Hydroxymethylglutaryl-CoA ⇌ Acetoacetyl-CoA + Acetyl-CoA + H2O  (cytosol)
   Genes: 265669.14.peg.1425

2. Mevalonate Kinase (ATP) Cytosol (MEVK1c)
   ATP + (R)-mevalonate → (R)-5-phosphonatomevalonate(3-) + ADP + H+  (cytosol)
   Genes: 265669.14.peg.11

3. Phosphomevalonate Kinase, Cytosol (PMEVKc)
   (R)-5-phosphonatomevalonate(3-) + ATP → (R)-5-Diphosphomevalonate + ADP  (cytosol)
   Genes: 265669.14.peg.13

4. Diphosphomevalonate Decarboxylase, Cytosol (DPMVDc)
   (R)-5-Diphosphomevalonate + ATP → ADP + CO2 + Isopentenyl diphosphate + phosphate  (cytosol)
   Genes: 265669.14.peg.12

5. Isopentenyl-Diphosphate D-Isomerase (IPDDI), EC 5.3.3.2
   Isopentenyl diphosphate ⇌ Dimethylallyl diphosphate  (cytosol)
   Genes: 265669.14.peg.1393

Genes: 265669.14.peg.12, 265669.14.peg.1425, 265669.14.peg.1393, 265669.14.peg.11, 265669.14.peg.13